Cardiolipin Biosynthesis CL(14:0/18:0/18:2(9Z,11Z)/22:0) (SMP0200603)

Organism: Homo sapiens
Category: Metabolic

Description:
Cardiolipin (CL) is an important component of the inner mitochondrial membrane where it constitutes about 20% of the total lipid composition. It is essential for the optimal function of numerous enzymes that are involved in mitochondrial energy metabolism (Wikipedia). Cardiolipin biosynthesis occurs mainly in the mitochondria, but there also exists an alternative synthesis route for CDP-diacylglycerol that takes place in the endoplasmic reticulum. This second route may supplement this pathway. All membrane-localized enzymes are coloured dark green in the image. First, dihydroxyacetone phosphate (or glycerone phosphate) from glycolysis is used by the cytosolic enzyme glycerol-3-phosphate dehydrogenase [NAD(+)] to synthesize sn-glycerol 3-phosphate. Second, the mitochondrial outer membrane enzyme glycerol-3-phosphate acyltransferase esterifies an acyl-group to the sn-1 position of sn-glycerol 3-phosphate to form 1-acyl-sn-glycerol 3-phosphate (lysophosphatidic acid or LPA). Third, the enzyme 1-acyl-sn-glycerol-3-phosphate acyltransferase converts LPA into phosphatidic acid (PA or 1,2-diacyl-sn-glycerol 3-phosphate) by esterifying an acyl-group to the sn-2 position of the glycerol backbone. PA is then transferred to the inner mitochondrial membrane to continue cardiolipin synthesis. Fourth, magnesium-dependent phosphatidate cytidylyltransferase catalyzes the conversion of PA into CDP-diacylglycerol. Fifth, CDP-diacylglycerol--glycerol-3-phosphate 3-phosphatidyltransferase synthesizes phosphatidylglycerophosphate (PGP). Sixth, phosphatidylglycerophosphatase and protein-tyrosine phosphatase dephosphorylates PGP to form phosphatidylglycerol (PG). Last, cardiolipin synthase catalyzes the synthesis of cardiolipin by transferring a phosphatidyl group from a second CDP-diacylglycerol to PG. It requires a divalent metal cation cofactor.

References:
PMID 16678169, PMID 21173190, PMID 22409430, PMID 16460752, PMID 24549054, PMID 7772607, PMID 14702039, PMID 17974005